One subsystem of Path2Models BMID000000140362, a genome-scale metabolic model of Rhodococcus sp. (strain RHA1): 15 reactions and 145 genes.
The model assigns no subsystems; reactions are grouped by the KEGG pathway of their KEGG reaction, so a group may be only a fragment of its pathway. Arrows are two-way because the pipeline did not curate directions.

- H2O + crotonoyl-CoA(4-) <=> (S)-3-hydroxybutanoyl-CoA(4-) in the intracellular. (S)-3-Hydroxybutanoyl-CoA hydro-lyase (EC 4.2.1.-, 4.2.1.116, 4.2.1.17, 4.2.1.55), encoded by RHA1_ro01538 or RHA1_ro01540 or RHA1_ro01928 or RHA1_ro02286 or RHA1_ro04094 or RHA1_ro04205 or RHA1_ro04249 or RHA1_ro04252 or RHA1_ro04398 or RHA1_ro04652 or RHA1_ro04688 or RHA1_ro05033 or RHA1_ro06453 or RHA1_ro07071 or RHA1_ro09031 or RHA1_ro10312 or RHA1_ro10427 or RHA1_ro04749 or RHA1_ro11035 or MetaCyc_GJJ1_8548_MONOMER or MetaCyc_GJJ1_7318_MONOMER or MetaCyc_GJJ1_8149_MONOMER or MetaCyc_GJJ1_8223_MONOMER or MetaCyc_GJJ1_8310_MONOMER or MetaCyc_GJJ1_366_MONOMER or MetaCyc_GJJ1_401_MONOMER or MetaCyc_GJJ1_419_MONOMER or MetaCyc_GJJ1_1504_MONOMER or MetaCyc_GJJ1_1537_MONOMER or MetaCyc_GJJ1_2284_MONOMER or MetaCyc_GJJ1_2287_MONOMER or MetaCyc_GJJ1_2306_MONOMER or MetaCyc_GJJ1_2667_MONOMER or MetaCyc_GJJ1_2695_MONOMER or MetaCyc_GJJ1_2712_MONOMER or MetaCyc_GJJ1_2862_MONOMER or MetaCyc_GJJ1_3240_MONOMER or MetaCyc_GJJ1_3608_MONOMER or MetaCyc_GJJ1_3888_MONOMER or MetaCyc_GJJ1_3945_MONOMER or MetaCyc_GJJ1_3947_MONOMER or MetaCyc_GJJ1_5317_MONOMER or MetaCyc_GJJ1_5399_MONOMER or MetaCyc_GJJ1_6022_MONOMER or MetaCyc_GJJ1_6255_MONOMER or MetaCyc_GJJ1_6510_MONOMER or MetaCyc_GJJ1_7063_MONOMER or MetaCyc_GJJ1_7067_MONOMER.
- H(+) + NADH(2-) + acetoacetyl-CoA(4-) <=> (S)-3-hydroxybutanoyl-CoA(4-) + NAD(+) in the intracellular. (S)-3-Hydroxybutanoyl-CoA:NAD+ oxidoreductase (EC 1.1.1.157, 1.1.1.211, 1.1.1.35), encoded by RHA1_ro04205 or RHA1_ro02121 or RHA1_ro02208 or RHA1_ro02861 or RHA1_ro05099 or RHA1_ro11071.
- H2O + NAD(+) + 4-trimethylammoniobutanal <=> 2 H(+) + NADH(2-) + 4-(trimethylammonio)butanoate in the intracellular. 4-Trimethylammoniobutanal:NAD+ 1-oxidoreductase (EC 1.2.1.3, 1.2.1.47), encoded by RHA1_ro00340 or RHA1_ro00395 or RHA1_ro00646 or RHA1_ro02498 or RHA1_ro03066 or RHA1_ro03974 or RHA1_ro04375 or RHA1_ro04663 or RHA1_ro05244 or RHA1_ro06081 or RHA1_ro06111 or RHA1_ro06275 or RHA1_ro06678 or RHA1_ro07077 or RHA1_ro08090 or RHA1_ro08917 or RHA1_ro10302 or RHA1_ro11056.
- H(+) + NADH(2-) + crotonoyl-CoA(4-) <=> butanoyl-CoA + NAD(+) in the intracellular. Butanoyl-CoA:(acceptor) 2,3-oxidoreductase (EC 1.3.1.44, 1.3.8.1, 1.3.99.2), encoded by RHA1_ro02521 or RHA1_ro03348 or RHA1_ro03612 or RHA1_ro03878 or RHA1_ro01504 or RHA1_ro01875 or RHA1_ro01932 or RHA1_ro02047 or RHA1_ro02214 or RHA1_ro02297 or RHA1_ro02341 or RHA1_ro02696 or RHA1_ro03058 or RHA1_ro03059 or RHA1_ro03093 or RHA1_ro03965 or RHA1_ro04596 or RHA1_ro04636 or RHA1_ro04692 or RHA1_ro04693 or RHA1_ro04748 or RHA1_ro04754 or RHA1_ro05247 or RHA1_ro05713 or RHA1_ro05756 or RHA1_ro05827 or RHA1_ro05896 or RHA1_ro06399 or RHA1_ro06629 or RHA1_ro06682 or RHA1_ro07119 or RHA1_ro08438 or RHA1_ro09029 or RHA1_ro10128 or RHA1_ro10306 or RHA1_ro10307 or RHA1_ro10357.
- H(+) + crotonoyl-CoA(4-) + NADPH <=> butanoyl-CoA + NADP(+) in the intracellular. butanoyl-CoA:NADP+ 2,3-oxidoreductase (EC 1.3.1.86), encoded by MetaCyc_GJJ1_2629_MONOMER or MetaCyc_GJJ1_3387_MONOMER.
- H2O + N(6)-hydroxy-L-lysine zwitterion + NADP(+) <=> dioxygen + NADPH + L-lysinium(1+) in the intracellular. L-lysine,NADPH:oxygen oxidoreductase (6-hydroxylating) (EC 1.14.13.59), encoded by RHA1_ro04716 or RHA1_ro08654 or MetaCyc_GJJ1_7933_MONOMER or MetaCyc_GJJ1_4713_MONOMER.
- L-lysinium(1+) <=> (3S)-3,6-diammoniohexanoate in the intracellular. L-Lysine 2,3-aminomutase (EC 5.4.3.2), encoded by MetaCyc_GJJ1_7930_MONOMER or MetaCyc_GJJ1_2973_MONOMER.
- (3S)-3,6-diammoniohexanoate <=> (3S,5S)-3,5-diammoniohexanoate in the intracellular. (3S)-3,6-Diaminohexanoate 5,6-aminomutase (EC 5.4.3.3), no gene assigned.
- H(+) + NADH(2-) + NH4(+) + (5S)-5-amino-3-oxohexanoic acid zwitterion <=> (3S,5S)-3,5-diammoniohexanoate + H2O + NAD(+) in the intracellular. L-erythro-3,5-diaminohexanoate:NAD+ oxidoreductase (deaminating) (EC 1.4.1.11, 1.4.1.-), no gene assigned.
- H2O + allysine zwitterion + NADP(+) <=> 2 H(+) + L-2-aminoadipate + NADPH in the intracellular. L-2-Aminoadipate-6-semialdehyde:NADP+ 6-oxidoreductase (EC 1.2.1.31), encoded by MetaCyc_GJJ1_5427_MONOMER.
- CoA + acetoacetyl-CoA(4-) <=> 2 acetyl-CoA(4-) in the intracellular. Acetyl-CoA:acetyl-CoA C-acetyltransferase (EC 2.3.1.16, 2.3.1.9), encoded by RHA1_ro00399 or RHA1_ro01340 or RHA1_ro01455 or RHA1_ro01623 or RHA1_ro01876 or RHA1_ro02517 or RHA1_ro02734 or RHA1_ro03022 or RHA1_ro03024 or RHA1_ro03391 or RHA1_ro03460 or RHA1_ro03892 or RHA1_ro04204 or RHA1_ro04599 or RHA1_ro04678 or RHA1_ro04683 or RHA1_ro05200 or RHA1_ro05257 or RHA1_ro05686 or RHA1_ro05815 or RHA1_ro05841 or RHA1_ro06115 or RHA1_ro08871.
- 2 H2O + Protein N6,N6,N6-trimethyl-L-lysine <=> N(6),N(6),N(6)-trimethyl-L-lysine + 2 protein polypeptide chain in the intracellular. R04313 (EC 3.4.-.-), encoded by RHA1_ro11285.
- CO(2) + crotonoyl-CoA(4-) + a reduced electron-transfer flavoprotein <=> Electron-transferring flavoprotein + glutaryl-CoA(5-) in the intracellular. Glutaryl-CoA:(acceptor) 2,3-oxidoreductase (decarboxylating) (EC 1.3.8.6, 1.3.99.7), encoded by RHA1_ro02304.
- dihydrolipoylprotein + glutaryl-CoA(5-) <=> CoA + [Dihydrolipoyllysine-residue succinyltransferase] S-glutaryldihydrolipoyllysine in the intracellular. Glutaryl-CoA:dihydrolipoamide S-succinyltransferase (EC 2.3.1.61), encoded by RHA1_ro00543 or RHA1_ro01151 or RHA1_ro11029.
- NH4(+) + crotonoyl-CoA(4-) <=> L-3-aminobutanoyl-CoA(3-) in the intracellular. L-3-Aminobutyryl-CoA ammonia-lyase (EC 4.3.1.14), no gene assigned.

Genes: RHA1_ro04205, RHA1_ro02121, RHA1_ro02208, RHA1_ro02861, RHA1_ro05099, RHA1_ro11071, RHA1_ro01538, RHA1_ro01540, RHA1_ro01928, RHA1_ro02286, RHA1_ro04094, RHA1_ro04249, RHA1_ro04252, RHA1_ro04398, RHA1_ro04652, RHA1_ro04688, RHA1_ro05033, RHA1_ro06453, RHA1_ro07071, RHA1_ro09031, RHA1_ro10312, RHA1_ro10427, RHA1_ro04749, RHA1_ro11035, MetaCyc_GJJ1_8548_MONOMER, MetaCyc_GJJ1_7318_MONOMER, MetaCyc_GJJ1_8149_MONOMER, MetaCyc_GJJ1_8223_MONOMER, MetaCyc_GJJ1_8310_MONOMER, MetaCyc_GJJ1_366_MONOMER, MetaCyc_GJJ1_401_MONOMER, MetaCyc_GJJ1_419_MONOMER, MetaCyc_GJJ1_1504_MONOMER, MetaCyc_GJJ1_1537_MONOMER, MetaCyc_GJJ1_2284_MONOMER, MetaCyc_GJJ1_2287_MONOMER, MetaCyc_GJJ1_2306_MONOMER, MetaCyc_GJJ1_2667_MONOMER, MetaCyc_GJJ1_2695_MONOMER, MetaCyc_GJJ1_2712_MONOMER, MetaCyc_GJJ1_2862_MONOMER, MetaCyc_GJJ1_3240_MONOMER, MetaCyc_GJJ1_3608_MONOMER, MetaCyc_GJJ1_3888_MONOMER, MetaCyc_GJJ1_3945_MONOMER, MetaCyc_GJJ1_3947_MONOMER, MetaCyc_GJJ1_5317_MONOMER, MetaCyc_GJJ1_5399_MONOMER, MetaCyc_GJJ1_6022_MONOMER, MetaCyc_GJJ1_6255_MONOMER, MetaCyc_GJJ1_6510_MONOMER, MetaCyc_GJJ1_7063_MONOMER, MetaCyc_GJJ1_7067_MONOMER, RHA1_ro00399, RHA1_ro01340, RHA1_ro01455, RHA1_ro01623, RHA1_ro01876, RHA1_ro02517, RHA1_ro02734, RHA1_ro03022, RHA1_ro03024, RHA1_ro03391, RHA1_ro03460, RHA1_ro03892, RHA1_ro04204, RHA1_ro04599, RHA1_ro04678, RHA1_ro04683, RHA1_ro05200, RHA1_ro05257, RHA1_ro05686, RHA1_ro05815, RHA1_ro05841, RHA1_ro06115, RHA1_ro08871, RHA1_ro11285, RHA1_ro02304, RHA1_ro04716, RHA1_ro08654, MetaCyc_GJJ1_7933_MONOMER, MetaCyc_GJJ1_4713_MONOMER, RHA1_ro00340, RHA1_ro00395, RHA1_ro00646, RHA1_ro02498, RHA1_ro03066, RHA1_ro03974, RHA1_ro04375, RHA1_ro04663, RHA1_ro05244, RHA1_ro06081, RHA1_ro06111, RHA1_ro06275, RHA1_ro06678, RHA1_ro07077, RHA1_ro08090, RHA1_ro08917, RHA1_ro10302, RHA1_ro11056, RHA1_ro00543, RHA1_ro01151, RHA1_ro11029, RHA1_ro02521, RHA1_ro03348, RHA1_ro03612, RHA1_ro03878, RHA1_ro01504, RHA1_ro01875, RHA1_ro01932, RHA1_ro02047, RHA1_ro02214, RHA1_ro02297, RHA1_ro02341, RHA1_ro02696, RHA1_ro03058, RHA1_ro03059, RHA1_ro03093, RHA1_ro03965, RHA1_ro04596, RHA1_ro04636, RHA1_ro04692, RHA1_ro04693, RHA1_ro04748, RHA1_ro04754, RHA1_ro05247, RHA1_ro05713, RHA1_ro05756, RHA1_ro05827, RHA1_ro05896, RHA1_ro06399, RHA1_ro06629, RHA1_ro06682, RHA1_ro07119, RHA1_ro08438, RHA1_ro09029, RHA1_ro10128, RHA1_ro10306, RHA1_ro10307, RHA1_ro10357, MetaCyc_GJJ1_2629_MONOMER, MetaCyc_GJJ1_3387_MONOMER, MetaCyc_GJJ1_7930_MONOMER, MetaCyc_GJJ1_2973_MONOMER, MetaCyc_GJJ1_5427_MONOMER

Subsystem: Lysine degradation